Phosphatidylcholine Biosynthesis PC(20:5(5Z,8Z,11Z,14Z,17Z)/24:0) (SMP0087131, PW088150)

Organism: Rattus norvegicus
Category: Metabolic
Propagated by homology from PW015664

Reactions and transport:
1. PS(20:5(5Z,8Z,11Z,14Z,17Z)/24:0) => PE(20:5(5Z,8Z,11Z,14Z,17Z)/24:0) + Carbon dioxide; catalyst: Phosphatidylserine decarboxylase proenzyme, mitochondrial (Pisd)
2. Transport: PE(20:5(5Z,8Z,11Z,14Z,17Z)/24:0) [Endoplasmic Reticulum Membrane] => PE(20:5(5Z,8Z,11Z,14Z,17Z)/24:0) [Mitochondrial membrane]
3. Transport: PE(20:5(5Z,8Z,11Z,14Z,17Z)/24:0) [Mitochondrial Inner Membrane] => PE(20:5(5Z,8Z,11Z,14Z,17Z)/24:0) [Mitochondrial membrane]
4. PE(20:5(5Z,8Z,11Z,14Z,17Z)/24:0) + S-Adenosylmethionine => S-Adenosylhomocysteine + PE-NMe(20:5(5Z,8Z,11Z,14Z,17Z)/24:0); catalyst: Phosphatidylethanolamine N-methyltransferase (Pemt)
5. PE-NMe(20:5(5Z,8Z,11Z,14Z,17Z)/24:0) + S-Adenosylmethionine => S-Adenosylhomocysteine + PE-NMe2(20:5(5Z,8Z,11Z,14Z,17Z)/24:0); catalyst: Phosphatidylethanolamine N-methyltransferase (Pemt); EC 2.1.1.71
6. PE-NMe2(20:5(5Z,8Z,11Z,14Z,17Z)/24:0) + S-Adenosylmethionine => S-Adenosylhomocysteine + PC(20:5(5Z,8Z,11Z,14Z,17Z)/24:0); catalyst: Phosphatidylethanolamine N-methyltransferase (Pemt); EC 2.1.1.71
7. Transport: PC(20:5(5Z,8Z,11Z,14Z,17Z)/24:0) [Endoplasmic Reticulum Membrane] => PC(20:5(5Z,8Z,11Z,14Z,17Z)/24:0) [Mitochondrial membrane]
8. Ethanolamine + Adenosine triphosphate => Adenosine diphosphate + Hydrogen Ion + O-Phosphoethanolamine; catalyst: Choline/ethanolamine kinase (Chka); EC 2.7.1.82
9. Cytidine triphosphate + O-Phosphoethanolamine => CDP-Ethanolamine + Pyrophosphate; catalyst: Ethanolamine-phosphate cytidylyltransferase (Pcyt2); EC 2.7.7.14
10. CDP-Ethanolamine + DG(20:5(5Z,8Z,11Z,14Z,17Z)/24:0/0:0) => Cytidine monophosphate + PE(20:5(5Z,8Z,11Z,14Z,17Z)/24:0); catalyst: Cholinephosphotransferase 1 (Chpt1)
11. Choline + Adenosine triphosphate => Adenosine diphosphate + Phosphorylcholine; catalyst: Choline/ethanolamine kinase (Chka)
12. Cytidine triphosphate + Phosphorylcholine => CDP-Choline + Pyrophosphate; catalyst: Choline-phosphate cytidylyltransferase (Pcyt1a); EC 2.7.7.15
13. DG(20:5(5Z,8Z,11Z,14Z,17Z)/24:0/0:0) + CDP-Choline => Cytidine monophosphate + PC(20:5(5Z,8Z,11Z,14Z,17Z)/24:0) + Hydrogen Ion; catalyst: Cholinephosphotransferase 1 (Chpt1)

Proteins:
Phosphatidylethanolamine N-methyltransferase (Pemt, Q08388); Phosphatidylserine decarboxylase proenzyme, mitochondrial (Pisd, D3ZAW2); Choline-phosphate cytidylyltransferase A (Pcyt1a, P19836); Ethanolamine-phosphate cytidylyltransferase (Pcyt2, O88637); Choline kinase alpha (Chka, Q01134); Cholinephosphotransferase 1 (Chpt1, Q66H21)

Metabolites:
Adenosine diphosphate; Adenosine triphosphate; CDP-Choline; CDP-Ethanolamine; Carbon dioxide; Choline; Cytidine monophosphate; Cytidine triphosphate; DG(20:5(5Z,8Z,11Z,14Z,17Z)/24:0/0:0); Ethanolamine; Hydrogen Ion; O-Phosphoethanolamine; PC(20:5(5Z,8Z,11Z,14Z,17Z)/24:0); PE(20:5(5Z,8Z,11Z,14Z,17Z)/24:0); PE-NMe(20:5(5Z,8Z,11Z,14Z,17Z)/24:0); PE-NMe2(20:5(5Z,8Z,11Z,14Z,17Z)/24:0); PS(20:5(5Z,8Z,11Z,14Z,17Z)/24:0); Phosphorylcholine; Pyrophosphate; S-Adenosylhomocysteine; S-Adenosylmethionine

Summary:
Phosphatidylcholines (PC) are a class of phospholipids that incorporate a phosphocholine headgroup into a diacylglycerol backbone. They are the most abundant phospholipid in eukaryotic cell membranes and has both structural and signalling roles. In eukaryotes, there exist two phosphatidylcholine biosynthesis pathways: the Kennedy pathway and the methylation pathway. The Kennedy pathway begins with the direct phosphorylation of free choline into phosphocholine followed by conversion into CDP-choline and subsequently phosphatidylcholine. It is the major synthesis route in animals. The methylation pathway involves the 3 successive methylations of phosphatidylethanolamine to form phosphatidylcholine. The first reaction of the Kennedy pathway involves the cytosol-localized enzyme choline/ethanolamine kinase catalyzing the conversion of choline into phosphocholine. Second, choline-phosphate cytidylyltransferase, localized to the endoplasmic reticulum membrane, catalyzes the conversion of phosphocholine to CDP-choline. Last, choline/ethanolaminephosphotransferase catalyzes phosphatidylcholine biosynthesis from CDP-choline. It requires either magnesium or manganese ions as cofactors. A parallel Kennedy pathway forms phosphatidylethanolamine from ethanolamine - the only difference being a different enzyme, ethanolamine-phosphate cytidylyltransferase, catalyzing the second step. Phosphatidylethanolamine is also synthesized from phosphatidylserine in the mitochondrial membrane by phosphatidylserine decarboxylase. Phosphatidylethanolamine funnels into the methylation pathway in which phosphatidylethanolamine N-methyltransferase (PEMT) then catalyzes three sequential N-methylation steps to convert phosphatidylethanolamine to phosphatidylcholine. PEMT uses S-adenosyl-L-methionine as a methyl donor.